One subsystem of AGORA2 Staphylococcus aureus HI111, a genome-scale metabolic model of Staphylococcus aureus HI111, version 2.01: 24 reactions and 11 genes.

1. Hydroxybenzoate octaprenyltransferase, EC 2.5.1.39
   4-hydroxybenzoate + all-trans-Octaprenyl diphosphate -> 3-Octaprenyl-4-hydroxybenzoate + Diphosphate  (cytosol)

2. Octaprenyl-hydroxybenzoate decarboxylase, EC 4.1.1.-
   3-Octaprenyl-4-hydroxybenzoate + H+ -> 2-Octaprenylphenol + CO2  (cytosol)

3. 2-Octaprenylphenol hydroxylase (anaerobic)
   2-Octaprenylphenol + 2 ATP + 3 H2O + NAD+ -> 2-Octaprenyl-6-hydroxyphenol + 2 ADP + 3 H+ + NADH + 2 phosphate  (cytosol)

4. 2-octaprenyl-6-hydroxyphenol methylase, EC 2.1.1.222, 2.1.1.64
   2-Octaprenyl-6-hydroxyphenol + S-Adenosyl-L-methionine -> 2-Octaprenyl-6-methoxyphenol + S-Adenosyl-L-homocysteine + H+  (cytosol)

5. 2-octaprenyl-6-methoxyphenol hydroxylase (anaerobic), EC 1.14.13.-
   2-Octaprenyl-6-methoxyphenol + 2 ATP + 3 H2O + NAD+ -> 2-Octaprenyl-6-methoxy-1,4-benzoquinol + 2 ADP + 3 H+ + NADH + 2 phosphate  (cytosol)

6. 2-Octaprenyl-6-methoxy-benzoquinol methylase, EC 2.1.1.201
   2-Octaprenyl-6-methoxy-1,4-benzoquinol + S-Adenosyl-L-methionine -> 2-Octaprenyl-3-methyl-6-methoxy- 1,4-benzoquinol + S-Adenosyl-L-homocysteine + H+  (cytosol)

7. 2-Octaprenyl-3-methyl-6-methoxy-1,4-benzoquinol hydroxylase (anaerobic), EC 1.14.13.-
   2-Octaprenyl-3-methyl-6-methoxy- 1,4-benzoquinol + 2 ATP + 3 H2O + NAD+ -> 2-Octaprenyl-3-methyl-5-hydroxy-6-methoxy-1,4-benzoquinol + 2 ADP + 3 H+ + NADH + 2 phosphate  (cytosol)

8. 3-Dimethylubiquinonol 3-methyltransferase, EC 2.1.1.64
   2-Octaprenyl-3-methyl-5-hydroxy-6-methoxy-1,4-benzoquinol + S-Adenosyl-L-methionine -> S-Adenosyl-L-homocysteine + H+ + Ubiquinol-8  (cytosol)

9. S-adenosylmethione,2-demthylmenaquinone methyltransferase (menaquinone 7)
   S-Adenosyl-L-homocysteine + Menaquinol 7 + NADP+ -> 2-Demethylmenaquinone 7 + S-Adenosyl-L-methionine + NADPH  (cytosol)

10. 1,4-dihydroxy-2-naphthoate polyprenyltransferase, EC 2.5.1.74
   2-Demethylmenaquinone 7 + CO2 + NADH + Diphosphate -> 1,4-Dihydroxy-2-naphthoate + all-trans-Heptaprenyl diphosphate + NAD+  (cytosol)

11. 1,4-dihydroxy-2-naphthoate octaprenyltransferase
   1,4-Dihydroxy-2-naphthoate + all-trans-Octaprenyl diphosphate -> 2-Demethylmenaquinone 8 + CO2 + H+ + Diphosphate  (cytosol)
   Genes: 1157002.3.681.peg

12. S-adenosylmethione:2-demthylmenaquinone methyltransferase (menaquinone 8)
   2-Demethylmenaquinone 8 + S-Adenosyl-L-methionine <-> S-Adenosyl-L-homocysteine + H+ + Menaquinone 8  (cytosol)
   Genes: 1157002.3.1117.peg or 1157002.3.2643.peg

13. 1,4-dihydroxy-2-naphthoate octaprenyltransferase, EC 2.5.1.74
   1,4-Dihydroxy-2-naphthoate + H+ + all-trans-Octaprenyl diphosphate -> 2-Demethylmenaquinol 8 + CO2 + Diphosphate  (cytosol)

14. S-adenosylmethione:2-demthylmenaquinole methyltransferase (menaquinone 8), EC 2.1.1.163
   2-Demethylmenaquinol 8 + S-Adenosyl-L-methionine -> S-Adenosyl-L-homocysteine + H+ + Menaquinol 8  (cytosol)

15. 2 succinyl 6 hydroxy 2 4 cyclohexadiene 1 carboxylate synthase, EC 4.2.99.20, 2.2.1.9
   2-Oxoglutarate + H+ + Isochorismate <-> 2-Succinyl-6-hydroxy-2,4-cyclohexadiene-1-carboxylate + CO2 + Pyruvate  (cytosol)

16. O-succinylbenzoate-CoA synthase, EC 4.2.1.-
   2-Succinyl-6-hydroxy-2,4-cyclohexadiene-1-carboxylate -> H2O + o-Succinylbenzoate  (cytosol)
   Genes: 1157002.3.1499.peg

17. o-succinylbenzoate-CoA ligase, EC 6.2.1.26
   ATP + CoA + o-Succinylbenzoate -> AMP + Diphosphate + O-Succinylbenzoyl-CoA  (cytosol)
   Genes: 1157002.3.1500.peg

18. 1,4-dihydroxy-2-naphthoyl-CoA synthase
   H+ + O-Succinylbenzoyl-CoA -> 1,4-Dihydroxy-2-naphthoyl-CoA + H2O  (cytosol)
   Genes: SW9_RS07545

19. 1,4-dihydroxy-2-naphthoyl-CoA hydrolase
   1,4-Dihydroxy-2-naphthoyl-CoA + H2O -> CoA + 1,4-Dihydroxy-2-naphthoate + H+  (cytosol)
   Genes: 1157002.3.584.peg

20. naphthoate synthase, EC 4.1.3.36
   O-Succinylbenzoyl-CoA -> CoA + 1,4-Dihydroxy-2-naphthoate  (cytosol)
   Genes: 1157002.3.685.peg

21. 4-hydroxybenzoate:pyruvate ligase, reversible
   4-hydroxybenzoate + Pyruvate <-> chorismate  (cytosol)

22. isochorismate synthase, EC 5.4.99.6
   chorismate <-> Isochorismate  (cytosol)
   Genes: 1157002.3.682.peg

23. 2-succinyl-5-enolpyruvyl-6-hydroxy-3-cyclohexene-1-carboxylic-acid synthase, EC 2.2.1.9
   2-Oxoglutarate + H+ + Isochorismate -> 2-Succinyl-5-enolpyruvyl-6-hydroxy-3-cyclohexene-1-carboxylate + CO2  (cytosol)
   Genes: 1157002.3.683.peg

24. 2-succinyl-6-hydroxy-2,4-cyclohexadiene-1-carboxylate synthase, EC 4.2.99.20
   2-Succinyl-5-enolpyruvyl-6-hydroxy-3-cyclohexene-1-carboxylate -> 2-Succinyl-6-hydroxy-2,4-cyclohexadiene-1-carboxylate + Pyruvate  (cytosol)
   Genes: 1157002.3.684.peg

Subsystem: Ubiquinone and other terpenoid-quinone biosynthesis